Gut microbiome atlas model msp_0771: Thiamine metabolism
Organism: Clostridiales bacterium UBA644 (metagenomic species pangenome msp_0771)
9 reactions.
The model file names no subsystems; reactions are grouped by the subsystem or pathway that their identifiers have in BiGG, VMH, KEGG or MetaCyc, so a group may be only a fragment of its pathway.

- ATP + Toxopyrimidine -> ADP + 4-Amino-5-phosphomethyl-2-methylpyrimidine in the cytosol. ATP:4-amino-5-hydroxymethyl-2-methylpyrimidine 5-phosphotransferase (EC 2.7.1.49), no gene assigned.
- ATP + 4-Amino-5-phosphomethyl-2-methylpyrimidine <-> ADP + 4-Amino-2-methyl-5-diphosphomethylpyrimidine in the cytosol. ATP:4-amino-2-methyl-5-phosphomethylpyrimidine phosphotransferase (EC 2.7.4.7), no gene assigned.
- H+ + 4-Methyl-5--2-phosphoethyl-thiazole + 4-Amino-2-methyl-5-diphosphomethylpyrimidine <-> PPi + Thiamine phosphate in the cytosol. 2-Methyl-4-amino-5-hydroxymethylpyrimidine-diphosphate:4-methyl-5- (EC 2.5.1.3), no gene assigned.
- H2O + Thiamine phosphate -> Phosphate + H+ + Thiamin in the cytosol. thiamin phosphatase, extracellular (EC 3.1.3.-, 3.1.3.2), no gene assigned.
- ATP + Thiamin -> AMP + TPP in the cytosol. ATP:thiamin pyrophosphotransferase (EC 2.7.6.2), no gene assigned.
- H2O + TPP -> Phosphate + H+ + Thiamine phosphate in the cytosol. Thiamin diphosphate phosphohydrolase (EC 3.6.1.15), no gene assigned.
- ATP + TPP <-> ADP + Thiamin triphosphate in the cytosol. ATP:thiamin pyrophosphotransferase (EC 2.7.4.15, 2.7.6.2), no gene assigned.
- Pyruvate + H+ + Glyceraldehyde3-phosphate -> CO2 + 1-deoxy-D-xylulose5-phosphate in the cytosol. 1-Deoxy-D-xylulose-5-phosphate pyruvate-lyase (carboxylating) (EC 2.2.1.7), no gene assigned.
- L-Cysteine + C15811 <-> L-Alanine + C15812 in the cytosol. L-cysteine:[ThiI] sulfurtransferase (EC 2.8.1.7), no gene assigned.